Organism: Homo sapiens

Associated metabolites:
PE(20:4(5Z,8Z,11Z,14Z)/16:1(9Z)); PE(20:4(5Z,8Z,11Z,14Z)/18:0); PE(20:4(5Z,8Z,11Z,14Z)/18:1(11Z)); PE(20:4(5Z,8Z,11Z,14Z)/18:1(9Z)); PE(20:4(5Z,8Z,11Z,14Z)/18:2(9Z,12Z)); PE(20:4(5Z,8Z,11Z,14Z)/18:3(6Z,9Z,12Z)); PE(20:4(5Z,8Z,11Z,14Z)/18:3(9Z,12Z,15Z)); PE(20:4(5Z,8Z,11Z,14Z)/18:4(6Z,9Z,12Z,15Z)); PE(20:4(5Z,8Z,11Z,14Z)/20:0); PE(20:4(5Z,8Z,11Z,14Z)/20:1(11Z)); PE(20:4(5Z,8Z,11Z,14Z)/20:2(11Z,14Z)); PE(20:4(5Z,8Z,11Z,14Z)/20:3(5Z,8Z,11Z)); PE(20:4(5Z,8Z,11Z,14Z)/20:3(8Z,11Z,14Z)); PE(20:4(5Z,8Z,11Z,14Z)/20:4(5Z,8Z,11Z,14Z)); PE(20:4(5Z,8Z,11Z,14Z)/20:4(8Z,11Z,14Z,17Z)); PE(20:4(5Z,8Z,11Z,14Z)/20:5(5Z,8Z,11Z,14Z,17Z)); PE(20:4(5Z,8Z,11Z,14Z)/22:0); PE(20:4(5Z,8Z,11Z,14Z)/22:1(13Z)); PE(20:4(5Z,8Z,11Z,14Z)/22:2(13Z,16Z)); PE(20:4(5Z,8Z,11Z,14Z)/22:4(7Z,10Z,13Z,16Z)); PE(20:4(5Z,8Z,11Z,14Z)/22:5(4Z,7Z,10Z,13Z,16Z)); PE(20:4(5Z,8Z,11Z,14Z)/22:5(7Z,10Z,13Z,16Z,19Z)); PE(20:4(5Z,8Z,11Z,14Z)/22:6(4Z,7Z,10Z,13Z,16Z,19Z)); PE(20:4(5Z,8Z,11Z,14Z)/24:0); PE(20:4(5Z,8Z,11Z,14Z)/24:1(15Z)); PE(20:4(5Z,8Z,11Z,14Z)/P-16:0); PE(20:4(5Z,8Z,11Z,14Z)/P-18:0); PE(20:4(5Z,8Z,11Z,14Z)/P-18:1(11Z)); PE(20:4(5Z,8Z,11Z,14Z)/P-18:1(9Z)); PE(20:4(8Z,11Z,14Z,17Z)/14:0); PE(20:4(8Z,11Z,14Z,17Z)/14:1(9Z)); PE(20:4(8Z,11Z,14Z,17Z)/15:0); PE(20:4(8Z,11Z,14Z,17Z)/16:0); PE(20:4(8Z,11Z,14Z,17Z)/16:1(9Z)); PE(20:4(8Z,11Z,14Z,17Z)/18:0); PE(20:4(8Z,11Z,14Z,17Z)/18:1(11Z)); PE(20:4(8Z,11Z,14Z,17Z)/18:1(9Z)); PE(20:4(8Z,11Z,14Z,17Z)/18:2(9Z,12Z)); PE(20:4(8Z,11Z,14Z,17Z)/18:3(6Z,9Z,12Z)); PE(20:4(8Z,11Z,14Z,17Z)/18:3(9Z,12Z,15Z)); PE(20:4(8Z,11Z,14Z,17Z)/18:4(6Z,9Z,12Z,15Z)); PE(20:4(8Z,11Z,14Z,17Z)/20:0); PE(20:4(8Z,11Z,14Z,17Z)/20:1(11Z)); PE(20:4(8Z,11Z,14Z,17Z)/20:2(11Z,14Z)); PE(20:4(8Z,11Z,14Z,17Z)/20:3(5Z,8Z,11Z)); PE(20:4(8Z,11Z,14Z,17Z)/20:3(8Z,11Z,14Z)); PE(20:4(8Z,11Z,14Z,17Z)/20:4(5Z,8Z,11Z,14Z)); PE(20:4(8Z,11Z,14Z,17Z)/20:4(8Z,11Z,14Z,17Z)); PE(20:4(8Z,11Z,14Z,17Z)/20:5(5Z,8Z,11Z,14Z,17Z)); PE(20:4(8Z,11Z,14Z,17Z)/22:0); PE(20:4(8Z,11Z,14Z,17Z)/22:1(13Z)); PE(20:4(8Z,11Z,14Z,17Z)/22:2(13Z,16Z)); PE(20:4(8Z,11Z,14Z,17Z)/22:4(7Z,10Z,13Z,16Z)); PE(20:4(8Z,11Z,14Z,17Z)/22:5(4Z,7Z,10Z,13Z,16Z)); PE(20:4(8Z,11Z,14Z,17Z)/22:5(7Z,10Z,13Z,16Z,19Z)); PE(20:4(8Z,11Z,14Z,17Z)/22:6(4Z,7Z,10Z,13Z,16Z,19Z)); PE(20:4(8Z,11Z,14Z,17Z)/24:0); PE(20:4(8Z,11Z,14Z,17Z)/24:1(15Z)); PE(20:4(8Z,11Z,14Z,17Z)/P-16:0); PE(20:4(8Z,11Z,14Z,17Z)/P-18:0); PE(20:4(8Z,11Z,14Z,17Z)/P-18:1(11Z)); PE(20:4(8Z,11Z,14Z,17Z)/P-18:1(9Z)); PE(20:5(5Z,8Z,11Z,14Z,17Z)/14:0); PE(20:5(5Z,8Z,11Z,14Z,17Z)/14:1(9Z)); PE(20:5(5Z,8Z,11Z,14Z,17Z)/15:0); PE(20:5(5Z,8Z,11Z,14Z,17Z)/16:0); PE(20:5(5Z,8Z,11Z,14Z,17Z)/16:1(9Z)); PE(20:5(5Z,8Z,11Z,14Z,17Z)/18:0); PE(20:5(5Z,8Z,11Z,14Z,17Z)/18:1(11Z)); PE(20:5(5Z,8Z,11Z,14Z,17Z)/18:1(9Z)); PE(20:5(5Z,8Z,11Z,14Z,17Z)/18:2(9Z,12Z)); PE(20:5(5Z,8Z,11Z,14Z,17Z)/18:3(6Z,9Z,12Z)); PE(20:5(5Z,8Z,11Z,14Z,17Z)/18:3(9Z,12Z,15Z)); PE(20:5(5Z,8Z,11Z,14Z,17Z)/18:4(6Z,9Z,12Z,15Z)); PE(20:5(5Z,8Z,11Z,14Z,17Z)/20:0); PE(20:5(5Z,8Z,11Z,14Z,17Z)/20:1(11Z)); PE(20:5(5Z,8Z,11Z,14Z,17Z)/20:2(11Z,14Z)); PE(20:5(5Z,8Z,11Z,14Z,17Z)/20:3(5Z,8Z,11Z)); PE(20:5(5Z,8Z,11Z,14Z,17Z)/20:3(8Z,11Z,14Z)); PE(20:5(5Z,8Z,11Z,14Z,17Z)/20:4(5Z,8Z,11Z,14Z)); PE(20:5(5Z,8Z,11Z,14Z,17Z)/20:4(8Z,11Z,14Z,17Z)); PE(20:5(5Z,8Z,11Z,14Z,17Z)/20:5(5Z,8Z,11Z,14Z,17Z)); PE(20:5(5Z,8Z,11Z,14Z,17Z)/22:0); PE(20:5(5Z,8Z,11Z,14Z,17Z)/22:1(13Z)); PE(20:5(5Z,8Z,11Z,14Z,17Z)/22:2(13Z,16Z)); PE(20:5(5Z,8Z,11Z,14Z,17Z)/22:4(7Z,10Z,13Z,16Z)); PE(20:5(5Z,8Z,11Z,14Z,17Z)/22:5(4Z,7Z,10Z,13Z,16Z)); PE(20:5(5Z,8Z,11Z,14Z,17Z)/22:5(7Z,10Z,13Z,16Z,19Z)); PE(20:5(5Z,8Z,11Z,14Z,17Z)/22:6(4Z,7Z,10Z,13Z,16Z,19Z)); PE(20:5(5Z,8Z,11Z,14Z,17Z)/24:0); PE(20:5(5Z,8Z,11Z,14Z,17Z)/24:1(15Z)); PE(20:5(5Z,8Z,11Z,14Z,17Z)/P-16:0); PE(20:5(5Z,8Z,11Z,14Z,17Z)/P-18:0); PE(20:5(5Z,8Z,11Z,14Z,17Z)/P-18:1(11Z)); PE(20:5(5Z,8Z,11Z,14Z,17Z)/P-18:1(9Z)); PE(22:0/14:0); PE(22:0/14:1(9Z)); PE(22:0/15:0); PE(22:0/16:0); PE(22:0/16:1(9Z)); PE(22:0/18:0); PE(22:0/18:1(11Z)); PE(22:0/18:1(9Z)); PE(22:0/18:2(9Z,12Z)); PE(22:0/18:3(6Z,9Z,12Z)); PE(22:0/18:3(9Z,12Z,15Z)); PE(22:0/18:4(6Z,9Z,12Z,15Z)); PE(22:0/20:0); PE(22:0/20:1(11Z)); PE(22:0/20:2(11Z,14Z)); PE(22:0/20:3(5Z,8Z,11Z)); PE(22:0/20:3(8Z,11Z,14Z)); PE(22:0/20:4(5Z,8Z,11Z,14Z)); PE(22:0/20:4(8Z,11Z,14Z,17Z)); PE(22:0/20:5(5Z,8Z,11Z,14Z,17Z)); PE(22:0/22:0); PE(22:0/22:1(13Z)); PE(22:0/22:2(13Z,16Z)); PE(22:0/22:4(7Z,10Z,13Z,16Z)); PE(22:0/22:5(4Z,7Z,10Z,13Z,16Z)); PE(22:0/22:5(7Z,10Z,13Z,16Z,19Z)); PE(22:0/22:6(4Z,7Z,10Z,13Z,16Z,19Z)); PE(22:0/24:0); PE(22:0/24:1(15Z)); PE(22:0/P-16:0); PE(22:0/P-18:0); PE(22:0/P-18:1(11Z)); PE(22:0/P-18:1(9Z)); PE(22:1(13Z)/14:0); PE(22:1(13Z)/14:1(9Z)); PE(22:1(13Z)/15:0); PE(22:1(13Z)/16:0); PE(22:1(13Z)/16:1(9Z)); PE(22:1(13Z)/18:0); PE(22:1(13Z)/18:1(11Z)); PE(22:1(13Z)/18:1(9Z)); PE(22:1(13Z)/18:2(9Z,12Z)); PE(22:1(13Z)/18:3(6Z,9Z,12Z)); PE(22:1(13Z)/18:3(9Z,12Z,15Z)); PE(22:1(13Z)/18:4(6Z,9Z,12Z,15Z)); PE(22:1(13Z)/20:0); PE(22:1(13Z)/20:1(11Z)); PE(22:1(13Z)/20:2(11Z,14Z)); PE(22:1(13Z)/20:3(5Z,8Z,11Z)); PE(22:1(13Z)/20:3(8Z,11Z,14Z)); PE(22:1(13Z)/20:4(5Z,8Z,11Z,14Z)); PE(22:1(13Z)/20:4(8Z,11Z,14Z,17Z)); PE(22:1(13Z)/20:5(5Z,8Z,11Z,14Z,17Z)); PE(22:1(13Z)/22:0); PE(22:1(13Z)/22:1(13Z)); PE(22:1(13Z)/22:2(13Z,16Z)); PE(22:1(13Z)/22:4(7Z,10Z,13Z,16Z)); PE(22:1(13Z)/22:5(4Z,7Z,10Z,13Z,16Z)); PE(22:1(13Z)/22:5(7Z,10Z,13Z,16Z,19Z)); PE(22:1(13Z)/22:6(4Z,7Z,10Z,13Z,16Z,19Z)); PE(22:1(13Z)/24:0); PE(22:1(13Z)/24:1(15Z)); PE(22:1(13Z)/P-16:0); PE(22:1(13Z)/P-18:0); PE(22:1(13Z)/P-18:1(11Z)); PE(22:1(13Z)/P-18:1(9Z)); PE(22:2(13Z,16Z)/14:0); PE(22:2(13Z,16Z)/14:1(9Z)); PE(22:2(13Z,16Z)/15:0); PE(22:2(13Z,16Z)/16:0); PE(22:2(13Z,16Z)/16:1(9Z)); PE(22:2(13Z,16Z)/18:0); PE(22:2(13Z,16Z)/18:1(11Z)); PE(22:2(13Z,16Z)/18:1(9Z)); PE(22:2(13Z,16Z)/18:2(9Z,12Z)); PE(22:2(13Z,16Z)/18:3(6Z,9Z,12Z)); PE(22:2(13Z,16Z)/18:3(9Z,12Z,15Z)); PE(22:2(13Z,16Z)/18:4(6Z,9Z,12Z,15Z)); PE(22:2(13Z,16Z)/20:0); PE(22:2(13Z,16Z)/20:1(11Z)); PE(22:2(13Z,16Z)/20:2(11Z,14Z)); PE(22:2(13Z,16Z)/20:3(5Z,8Z,11Z)); PE(22:2(13Z,16Z)/20:3(8Z,11Z,14Z)); PE(22:2(13Z,16Z)/20:4(5Z,8Z,11Z,14Z)); PE(22:2(13Z,16Z)/20:4(8Z,11Z,14Z,17Z)); PE(22:2(13Z,16Z)/20:5(5Z,8Z,11Z,14Z,17Z)); PE(22:2(13Z,16Z)/22:0); PE(22:2(13Z,16Z)/22:1(13Z)); PE(22:2(13Z,16Z)/22:2(13Z,16Z)); PE(22:2(13Z,16Z)/22:4(7Z,10Z,13Z,16Z)); PE(22:2(13Z,16Z)/22:5(4Z,7Z,10Z,13Z,16Z)); PE(22:2(13Z,16Z)/22:5(7Z,10Z,13Z,16Z,19Z)); PE(22:2(13Z,16Z)/22:6(4Z,7Z,10Z,13Z,16Z,19Z)); PE(22:2(13Z,16Z)/24:0); PE(22:2(13Z,16Z)/24:1(15Z)); PE(22:2(13Z,16Z)/P-16:0); PE(22:2(13Z,16Z)/P-18:0); PE(22:2(13Z,16Z)/P-18:1(11Z)); PE(22:2(13Z,16Z)/P-18:1(9Z)); PE(22:4(7Z,10Z,13Z,16Z)/14:0); PE(22:4(7Z,10Z,13Z,16Z)/14:1(9Z)); PE(22:4(7Z,10Z,13Z,16Z)/15:0); PE(22:4(7Z,10Z,13Z,16Z)/16:0); PE(22:4(7Z,10Z,13Z,16Z)/16:1(9Z)); PE(22:4(7Z,10Z,13Z,16Z)/18:0); PE(22:4(7Z,10Z,13Z,16Z)/18:1(11Z)); PE(22:4(7Z,10Z,13Z,16Z)/18:1(9Z)); PE(22:4(7Z,10Z,13Z,16Z)/18:2(9Z,12Z)); PE(22:4(7Z,10Z,13Z,16Z)/18:3(6Z,9Z,12Z)); PE(22:4(7Z,10Z,13Z,16Z)/18:3(9Z,12Z,15Z)); PE(22:4(7Z,10Z,13Z,16Z)/18:4(6Z,9Z,12Z,15Z)); PE(22:4(7Z,10Z,13Z,16Z)/20:0); PE(22:4(7Z,10Z,13Z,16Z)/20:1(11Z)); PE(22:4(7Z,10Z,13Z,16Z)/20:2(11Z,14Z)); PE(22:4(7Z,10Z,13Z,16Z)/20:3(5Z,8Z,11Z)); PE(22:4(7Z,10Z,13Z,16Z)/20:4(5Z,8Z,11Z,14Z)); PE(22:4(7Z,10Z,13Z,16Z)/20:4(8Z,11Z,14Z,17Z)); PE(22:4(7Z,10Z,13Z,16Z)/20:5(5Z,8Z,11Z,14Z,17Z)); PE(22:4(7Z,10Z,13Z,16Z)/22:0); PE(22:4(7Z,10Z,13Z,16Z)/22:1(13Z)); PE(22:4(7Z,10Z,13Z,16Z)/22:2(13Z,16Z)); PE(22:4(7Z,10Z,13Z,16Z)/22:4(7Z,10Z,13Z,16Z)); PE(22:4(7Z,10Z,13Z,16Z)/22:5(4Z,7Z,10Z,13Z,16Z)); PE(22:4(7Z,10Z,13Z,16Z)/22:5(7Z,10Z,13Z,16Z,19Z)); PE(22:4(7Z,10Z,13Z,16Z)/22:6(4Z,7Z,10Z,13Z,16Z,19Z)); PE(22:4(7Z,10Z,13Z,16Z)/24:0); PE(22:4(7Z,10Z,13Z,16Z)/24:1(15Z)); PE(22:4(7Z,10Z,13Z,16Z)/20:3(8Z,11Z,14Z)); PE(22:4(7Z,10Z,13Z,16Z)/P-16:0); PE(22:4(7Z,10Z,13Z,16Z)/P-18:0); PE(22:4(7Z,10Z,13Z,16Z)/P-18:1(11Z)); PE(22:4(7Z,10Z,13Z,16Z)/P-18:1(9Z)); PE(22:5(4Z,7Z,10Z,13Z,16Z)/14:0); PE(22:5(4Z,7Z,10Z,13Z,16Z)/14:1(9Z)); PE(22:5(4Z,7Z,10Z,13Z,16Z)/15:0); PE(22:5(4Z,7Z,10Z,13Z,16Z)/16:0); PE(22:5(4Z,7Z,10Z,13Z,16Z)/16:1(9Z)); PE(22:5(4Z,7Z,10Z,13Z,16Z)/18:0); PE(22:5(4Z,7Z,10Z,13Z,16Z)/18:1(11Z)); PE(22:5(4Z,7Z,10Z,13Z,16Z)/18:1(9Z)); PE(22:5(4Z,7Z,10Z,13Z,16Z)/18:2(9Z,12Z)); PE(22:5(4Z,7Z,10Z,13Z,16Z)/18:3(6Z,9Z,12Z)); PE(22:5(4Z,7Z,10Z,13Z,16Z)/18:3(9Z,12Z,15Z)); PE(22:5(4Z,7Z,10Z,13Z,16Z)/18:4(6Z,9Z,12Z,15Z)); PE(22:5(4Z,7Z,10Z,13Z,16Z)/20:0); PE(22:5(4Z,7Z,10Z,13Z,16Z)/20:1(11Z)); PE(22:5(4Z,7Z,10Z,13Z,16Z)/20:2(11Z,14Z)); PE(22:5(4Z,7Z,10Z,13Z,16Z)/20:3(5Z,8Z,11Z)); PE(22:5(4Z,7Z,10Z,13Z,16Z)/20:3(8Z,11Z,14Z)); PE(22:5(4Z,7Z,10Z,13Z,16Z)/20:4(5Z,8Z,11Z,14Z)); PE(22:5(4Z,7Z,10Z,13Z,16Z)/20:4(8Z,11Z,14Z,17Z)); PE(22:5(4Z,7Z,10Z,13Z,16Z)/20:5(5Z,8Z,11Z,14Z,17Z)); PE(22:5(4Z,7Z,10Z,13Z,16Z)/22:0); PE(22:5(4Z,7Z,10Z,13Z,16Z)/22:1(13Z)); PE(22:5(4Z,7Z,10Z,13Z,16Z)/22:2(13Z,16Z)); PE(22:5(4Z,7Z,10Z,13Z,16Z)/22:4(7Z,10Z,13Z,16Z)); PE(22:5(4Z,7Z,10Z,13Z,16Z)/22:5(4Z,7Z,10Z,13Z,16Z)); PE(22:5(4Z,7Z,10Z,13Z,16Z)/22:5(7Z,10Z,13Z,16Z,19Z)); PE(22:5(4Z,7Z,10Z,13Z,16Z)/22:6(4Z,7Z,10Z,13Z,16Z,19Z)); PE(22:5(4Z,7Z,10Z,13Z,16Z)/24:0); PE(22:5(4Z,7Z,10Z,13Z,16Z)/24:1(15Z)); PE(22:5(4Z,7Z,10Z,13Z,16Z)/P-16:0); PE(22:5(4Z,7Z,10Z,13Z,16Z)/P-18:0); PE(22:5(4Z,7Z,10Z,13Z,16Z)/P-18:1(11Z)); PE(22:5(4Z,7Z,10Z,13Z,16Z)/P-18:1(9Z)); PE(22:5(7Z,10Z,13Z,16Z,19Z)/14:0); PE(22:5(7Z,10Z,13Z,16Z,19Z)/14:1(9Z)); PE(22:5(7Z,10Z,13Z,16Z,19Z)/15:0); PE(22:5(7Z,10Z,13Z,16Z,19Z)/16:0); PE(22:5(7Z,10Z,13Z,16Z,19Z)/16:1(9Z)); PE(22:5(7Z,10Z,13Z,16Z,19Z)/18:0); PE(22:5(7Z,10Z,13Z,16Z,19Z)/18:1(11Z)); PE(22:5(7Z,10Z,13Z,16Z,19Z)/18:1(9Z)); PE(22:5(7Z,10Z,13Z,16Z,19Z)/18:2(9Z,12Z)); PE(22:5(7Z,10Z,13Z,16Z,19Z)/18:3(6Z,9Z,12Z)); PE(22:5(7Z,10Z,13Z,16Z,19Z)/18:3(9Z,12Z,15Z)); PE(22:5(7Z,10Z,13Z,16Z,19Z)/18:4(6Z,9Z,12Z,15Z)); PE(22:5(7Z,10Z,13Z,16Z,19Z)/20:0); PE(22:5(7Z,10Z,13Z,16Z,19Z)/20:1(11Z)); PE(22:5(7Z,10Z,13Z,16Z,19Z)/20:2(11Z,14Z)); PE(22:5(7Z,10Z,13Z,16Z,19Z)/20:3(5Z,8Z,11Z)); PE(22:5(7Z,10Z,13Z,16Z,19Z)/20:3(8Z,11Z,14Z)); PE(22:5(7Z,10Z,13Z,16Z,19Z)/20:4(5Z,8Z,11Z,14Z)); PE(22:5(7Z,10Z,13Z,16Z,19Z)/20:4(8Z,11Z,14Z,17Z)); PE(22:5(7Z,10Z,13Z,16Z,19Z)/20:5(5Z,8Z,11Z,14Z,17Z)); PE(22:5(7Z,10Z,13Z,16Z,19Z)/22:0); PE(22:5(7Z,10Z,13Z,16Z,19Z)/22:1(13Z)); PE(22:5(7Z,10Z,13Z,16Z,19Z)/22:2(13Z,16Z)); PE(22:5(7Z,10Z,13Z,16Z,19Z)/22:4(7Z,10Z,13Z,16Z)); PE(22:5(7Z,10Z,13Z,16Z,19Z)/22:5(4Z,7Z,10Z,13Z,16Z)); PE(22:5(7Z,10Z,13Z,16Z,19Z)/22:5(7Z,10Z,13Z,16Z,19Z)); PE(22:5(7Z,10Z,13Z,16Z,19Z)/22:6(4Z,7Z,10Z,13Z,16Z,19Z)); PE(22:5(7Z,10Z,13Z,16Z,19Z)/24:0); PE(22:5(7Z,10Z,13Z,16Z,19Z)/24:1(15Z)); PE(22:5(7Z,10Z,13Z,16Z,19Z)/P-16:0); PE(22:5(7Z,10Z,13Z,16Z,19Z)/P-18:0); PE(22:5(7Z,10Z,13Z,16Z,19Z)/P-18:1(11Z)); PE(22:5(7Z,10Z,13Z,16Z,19Z)/P-18:1(9Z)); PE(22:6(4Z,7Z,10Z,13Z,16Z,19Z)/14:0); PE(22:6(4Z,7Z,10Z,13Z,16Z,19Z)/14:1(9Z)); PE(22:6(4Z,7Z,10Z,13Z,16Z,19Z)/15:0); PE(22:6(4Z,7Z,10Z,13Z,16Z,19Z)/16:0); PE(22:6(4Z,7Z,10Z,13Z,16Z,19Z)/16:1(9Z)); PE(22:6(4Z,7Z,10Z,13Z,16Z,19Z)/18:0); PE(22:6(4Z,7Z,10Z,13Z,16Z,19Z)/18:1(11Z)); PE(22:6(4Z,7Z,10Z,13Z,16Z,19Z)/18:1(9Z)); PE(22:6(4Z,7Z,10Z,13Z,16Z,19Z)/18:2(9Z,12Z)); PE(22:6(4Z,7Z,10Z,13Z,16Z,19Z)/18:3(6Z,9Z,12Z)); PE(22:6(4Z,7Z,10Z,13Z,16Z,19Z)/18:3(9Z,12Z,15Z)); PE(22:6(4Z,7Z,10Z,13Z,16Z,19Z)/18:4(6Z,9Z,12Z,15Z)); PE(22:6(4Z,7Z,10Z,13Z,16Z,19Z)/20:0); PE(22:6(4Z,7Z,10Z,13Z,16Z,19Z)/20:1(11Z)); PE(22:6(4Z,7Z,10Z,13Z,16Z,19Z)/20:2(11Z,14Z)); PE(22:6(4Z,7Z,10Z,13Z,16Z,19Z)/20:3(5Z,8Z,11Z)); PE(22:6(4Z,7Z,10Z,13Z,16Z,19Z)/20:3(8Z,11Z,14Z)); PE(22:6(4Z,7Z,10Z,13Z,16Z,19Z)/20:4(5Z,8Z,11Z,14Z)); PE(22:6(4Z,7Z,10Z,13Z,16Z,19Z)/20:4(8Z,11Z,14Z,17Z)); PE(22:6(4Z,7Z,10Z,13Z,16Z,19Z)/20:5(5Z,8Z,11Z,14Z,17Z)); PE(22:6(4Z,7Z,10Z,13Z,16Z,19Z)/22:0); PE(22:6(4Z,7Z,10Z,13Z,16Z,19Z)/22:1(13Z)); PE(22:6(4Z,7Z,10Z,13Z,16Z,19Z)/22:2(13Z,16Z)); PE(22:6(4Z,7Z,10Z,13Z,16Z,19Z)/22:4(7Z,10Z,13Z,16Z)); PE(22:6(4Z,7Z,10Z,13Z,16Z,19Z)/22:5(4Z,7Z,10Z,13Z,16Z)); PE(22:6(4Z,7Z,10Z,13Z,16Z,19Z)/22:5(7Z,10Z,13Z,16Z,19Z)); PE(22:6(4Z,7Z,10Z,13Z,16Z,19Z)/22:6(4Z,7Z,10Z,13Z,16Z,19Z)); PE(22:6(4Z,7Z,10Z,13Z,16Z,19Z)/24:0); PE(22:6(4Z,7Z,10Z,13Z,16Z,19Z)/24:1(15Z)); PE(22:6(4Z,7Z,10Z,13Z,16Z,19Z)/P-16:0); PE(22:6(4Z,7Z,10Z,13Z,16Z,19Z)/P-18:0); PE(22:6(4Z,7Z,10Z,13Z,16Z,19Z)/P-18:1(11Z)); PE(22:6(4Z,7Z,10Z,13Z,16Z,19Z)/P-18:1(9Z)); PE(24:0/14:0); PE(24:0/14:1(9Z)); PE(24:0/15:0); PE(24:0/16:0); PE(24:0/16:1(9Z)); PE(24:0/18:0); PE(24:0/18:1(11Z)); PE(24:0/18:1(9Z)); PE(24:0/18:2(9Z,12Z)); PE(24:0/18:3(6Z,9Z,12Z)); PE(24:0/18:3(9Z,12Z,15Z)); PE(24:0/18:4(6Z,9Z,12Z,15Z)); PE(24:0/20:0); PE(24:0/20:1(11Z)); PE(24:0/20:2(11Z,14Z)); PE(24:0/20:3(5Z,8Z,11Z)); PE(24:0/20:3(8Z,11Z,14Z)); PE(24:0/20:4(5Z,8Z,11Z,14Z)); PE(24:0/20:4(8Z,11Z,14Z,17Z)); PE(24:0/20:5(5Z,8Z,11Z,14Z,17Z)); PE(24:0/22:0); PE(24:0/22:1(13Z)); PE(24:0/22:2(13Z,16Z)); PE(24:0/22:4(7Z,10Z,13Z,16Z)); PE(24:0/22:5(4Z,7Z,10Z,13Z,16Z)); PE(24:0/22:5(7Z,10Z,13Z,16Z,19Z)); PE(24:0/22:6(4Z,7Z,10Z,13Z,16Z,19Z)); PE(24:0/24:0); PE(24:0/24:1(15Z)); PE(24:0/P-16:0); PE(24:0/P-18:0); PE(24:0/P-18:1(11Z)); PE(24:0/P-18:1(9Z)); PE(24:1(15Z)/14:0); PE(24:1(15Z)/14:1(9Z)); PE(24:1(15Z)/15:0); PE(24:1(15Z)/16:0); PE(24:1(15Z)/16:1(9Z)); PE(24:1(15Z)/18:0); PE(24:1(15Z)/18:1(11Z)); PE(24:1(15Z)/18:1(9Z)); PE(24:1(15Z)/18:2(9Z,12Z)); PE(24:1(15Z)/18:3(6Z,9Z,12Z)); PE(24:1(15Z)/18:3(9Z,12Z,15Z)); PE(24:1(15Z)/18:4(6Z,9Z,12Z,15Z)); PE(24:1(15Z)/20:0); PE(24:1(15Z)/20:1(11Z)); PE(24:1(15Z)/20:2(11Z,14Z)); PE(24:1(15Z)/20:3(5Z,8Z,11Z)); PE(24:1(15Z)/20:3(8Z,11Z,14Z)); PE(24:1(15Z)/20:4(5Z,8Z,11Z,14Z)); PE(24:1(15Z)/20:4(8Z,11Z,14Z,17Z)); PE(24:1(15Z)/20:5(5Z,8Z,11Z,14Z,17Z)); PE(24:1(15Z)/22:0); PE(24:1(15Z)/22:1(13Z)); PE(24:1(15Z)/22:2(13Z,16Z)); PE(24:1(15Z)/22:4(7Z,10Z,13Z,16Z)); PE(24:1(15Z)/22:5(4Z,7Z,10Z,13Z,16Z)); PE(24:1(15Z)/22:5(7Z,10Z,13Z,16Z,19Z)); PE(24:1(15Z)/22:6(4Z,7Z,10Z,13Z,16Z,19Z)); PE(24:1(15Z)/24:0); PE(24:1(15Z)/24:1(15Z)); PE(24:1(15Z)/P-16:0); PE(24:1(15Z)/P-18:0); PE(24:1(15Z)/P-18:1(11Z)); PE(24:1(15Z)/P-18:1(9Z)); Guanosine triphosphate; PC(20:3(8Z,11Z,14Z)/20:1(11Z)); PC(22:1(13Z)/18:1(11Z)); PC(P-16:0/14:0); PC(P-16:0/14:1(9Z)); PC(P-16:0/15:0); PC(P-16:0/16:0); PC(P-16:0/16:1(9Z)); PC(P-16:0/18:0); PC(P-16:0/18:1(11Z)); PC(P-16:0/18:1(9Z)); PC(P-16:0/18:2(9Z,12Z)); PC(P-16:0/18:3(6Z,9Z,12Z)); PC(P-16:0/18:3(9Z,12Z,15Z)); PC(P-16:0/18:4(6Z,9Z,12Z,15Z)); PC(P-16:0/20:0); PC(P-16:0/20:1(11Z)); PC(P-16:0/20:2(11Z,14Z)); PC(P-16:0/20:3(5Z,8Z,11Z)); PC(P-16:0/20:3(8Z,11Z,14Z)); PC(P-16:0/20:4(5Z,8Z,11Z,14Z)); PC(P-16:0/20:4(8Z,11Z,14Z,17Z)); PC(P-16:0/20:5(5Z,8Z,11Z,14Z,17Z)); PC(P-16:0/22:0); PC(P-16:0/22:1(13Z)); PC(P-16:0/22:2(13Z,16Z)); PC(P-16:0/22:4(7Z,10Z,13Z,16Z)); PC(P-16:0/22:5(4Z,7Z,10Z,13Z,16Z)); PC(P-16:0/22:5(7Z,10Z,13Z,16Z,19Z)); PC(P-16:0/22:6(4Z,7Z,10Z,13Z,16Z,19Z)); PC(P-16:0/24:0); PC(P-16:0/24:1(15Z)); PC(P-16:0/P-16:0); PC(P-16:0/P-18:1(11Z)); PC(P-16:0/P-18:1(9Z)); PC(P-18:0/14:0); PC(P-18:0/14:1(9Z)); PC(P-18:0/15:0); PC(P-18:0/16:0); PC(P-18:0/16:1(9Z)); PC(P-18:0/18:0); PC(P-18:0/18:1(11Z)); PC(P-18:0/18:1(9Z)); PC(P-18:0/18:2(9Z,12Z)); PC(P-18:0/18:3(6Z,9Z,12Z)); PC(P-18:0/18:3(9Z,12Z,15Z)); PC(P-18:0/18:4(6Z,9Z,12Z,15Z)); PC(P-18:0/20:0); PC(P-18:0/20:1(11Z)); PC(P-18:0/20:2(11Z,14Z)); PC(P-18:0/20:3(5Z,8Z,11Z)); PC(P-18:0/20:3(8Z,11Z,14Z)); PC(P-18:0/20:4(5Z,8Z,11Z,14Z)); PC(P-18:0/20:4(8Z,11Z,14Z,17Z)); PC(P-18:0/20:5(5Z,8Z,11Z,14Z,17Z)); PC(P-18:0/22:0); PC(P-18:0/22:1(13Z)); PC(P-18:0/22:2(13Z,16Z)); PC(P-18:0/22:4(7Z,10Z,13Z,16Z)); PC(P-18:0/22:5(4Z,7Z,10Z,13Z,16Z)); PC(P-18:0/22:5(7Z,10Z,13Z,16Z,19Z)); PC(P-18:0/22:6(4Z,7Z,10Z,13Z,16Z,19Z)); PC(P-18:0/24:0); PC(P-18:0/24:1(15Z)); PC(P-18:0/P-18:1(11Z)); PC(P-18:0/P-18:1(9Z)); PC(P-18:1(11Z)/14:0); PC(P-18:1(11Z)/14:1(9Z)); PC(P-18:1(11Z)/15:0); PC(P-18:1(11Z)/16:0); PC(P-18:1(11Z)/16:1(9Z)); PC(P-18:1(11Z)/18:0); PC(P-18:1(11Z)/18:1(11Z)); PC(P-18:1(11Z)/18:1(9Z)); PC(P-18:1(11Z)/18:2(9Z,12Z)); PC(P-18:1(11Z)/18:3(6Z,9Z,12Z)); PC(P-18:1(11Z)/18:3(9Z,12Z,15Z)); PC(P-18:1(11Z)/18:4(6Z,9Z,12Z,15Z)); PC(P-18:1(11Z)/20:0); PC(P-18:1(11Z)/20:1(11Z)); PC(P-18:1(11Z)/20:2(11Z,14Z)); PC(P-18:1(11Z)/20:3(5Z,8Z,11Z)); PC(P-18:1(11Z)/20:3(8Z,11Z,14Z)); PC(P-18:1(11Z)/20:4(5Z,8Z,11Z,14Z)); PC(P-18:1(11Z)/20:4(8Z,11Z,14Z,17Z)); PC(P-18:1(11Z)/20:5(5Z,8Z,11Z,14Z,17Z)); PC(P-18:1(11Z)/22:0); PC(P-18:1(11Z)/22:1(13Z)); PC(P-18:1(11Z)/22:2(13Z,16Z)); PC(P-18:1(11Z)/22:4(7Z,10Z,13Z,16Z)); PC(P-18:1(11Z)/22:5(4Z,7Z,10Z,13Z,16Z)); PC(P-18:1(11Z)/22:5(7Z,10Z,13Z,16Z,19Z)); PC(P-18:1(11Z)/22:6(4Z,7Z,10Z,13Z,16Z,19Z)); PC(P-18:1(11Z)/24:0); PC(P-18:1(11Z)/24:1(15Z)); PC(P-18:1(11Z)/P-16:0); PC(P-18:1(11Z)/P-18:0); PC(P-18:1(11Z)/P-18:1(11Z)); PC(P-18:1(11Z)/P-18:1(9Z)); PC(P-18:1(9Z)/14:0); PC(P-18:1(9Z)/14:1(9Z)); PC(P-18:1(9Z)/15:0); PC(P-18:1(9Z)/16:0); PC(P-18:1(9Z)/16:1(9Z)); PC(P-18:1(9Z)/18:0); PC(P-18:1(9Z)/18:1(11Z)); PC(P-18:1(9Z)/18:1(9Z)); PC(P-18:1(9Z)/18:2(9Z,12Z)); PC(P-18:1(9Z)/18:3(6Z,9Z,12Z)); PC(P-18:1(9Z)/18:3(9Z,12Z,15Z)); PC(P-18:1(9Z)/18:4(6Z,9Z,12Z,15Z)); PC(P-18:1(9Z)/20:0); PC(P-18:1(9Z)/20:1(11Z)); PC(P-18:1(9Z)/20:2(11Z,14Z)); PC(P-18:1(9Z)/20:3(5Z,8Z,11Z)); PC(P-18:1(9Z)/20:3(8Z,11Z,14Z)); PC(P-18:1(9Z)/20:4(5Z,8Z,11Z,14Z)); PC(P-18:1(9Z)/20:4(8Z,11Z,14Z,17Z)); PC(P-18:1(9Z)/20:5(5Z,8Z,11Z,14Z,17Z)); PC(P-18:1(9Z)/22:0); PC(P-18:1(9Z)/22:1(13Z)); PC(P-18:1(9Z)/22:2(13Z,16Z)); PC(P-18:1(9Z)/22:4(7Z,10Z,13Z,16Z)); PC(P-18:1(9Z)/22:5(4Z,7Z,10Z,13Z,16Z)); PC(P-18:1(9Z)/22:5(7Z,10Z,13Z,16Z,19Z)); PC(P-18:1(9Z)/22:6(4Z,7Z,10Z,13Z,16Z,19Z)); PC(P-18:1(9Z)/24:0); PC(P-18:1(9Z)/24:1(15Z)); PC(P-18:1(9Z)/P-16:0); PC(P-18:1(9Z)/P-18:0); PC(P-18:1(9Z)/P-18:1(11Z)); PC(P-18:1(9Z)/P-18:1(9Z)); PE(P-16:0/14:0); PE(P-16:0/14:1(9Z)); PE(P-16:0/15:0); PE(P-16:0/16:0); PE(P-16:0/16:1(9Z)); PE(P-16:0/18:0); PEP-16:0/18:1(11Z)); PE(P-16:0/18:1(9Z)); PE(P-16:0/18:2(9Z,12Z)); PE(P-16:0/18:3(6Z,9Z,12Z)); PE(P-16:0/18:3(9Z,12Z,15Z)); PE(P-16:0/18:4(6Z,9Z,12Z,15Z)); PE(P-16:0/20:0); PE(P-16:0/20:1(11Z)); PE(P-16:0/20:2(11Z,14Z)); PE(P-16:0/20:3(5Z,8Z,11Z)); PE(P-16:0/20:3(8Z,11Z,14Z)); PE(P-16:0/20:4(5Z,8Z,11Z,14Z)); PE(P-16:0/20:4(8Z,11Z,14Z,17Z)); PE(P-16:0/20:5(5Z,8Z,11Z,14Z,17Z)); PE(P-16:0/22:0); PE(P-16:0/22:1(13Z)); PE(P-16:0/22:2(13Z,16Z)); PE(P-16:0/22:4(7Z,10Z,13Z,16Z)); PE(P-16:0/22:5(4Z,7Z,10Z,13Z,16Z)); PE(P-16:0/22:5(7Z,10Z,13Z,16Z,19Z)); PE(P-16:0/24:0); PE(P-16:0/24:1(15Z)); PE(P-18:0/14:0); PE(P-18:0/14:1(9Z)); PE(P-18:0/15:0); PE(P-18:0/16:0); PE(P-18:0/16:1(9Z)); PE(P-18:0/18:0); PE(P-18:0/18:1(11Z)); PE(P-18:0/18:1(9Z)); PE(P-18:0/18:2(9Z,12Z)); PE(P-18:0/18:3(6Z,9Z,12Z)); PE(P-18:0/18:3(9Z,12Z,15Z)); PE(P-18:0/18:4(6Z,9Z,12Z,15Z)); PE(P-18:0/20:0); PE(P-18:0/20:1(11Z)); PE(P-18:0/20:2(11Z,14Z)); PE(P-18:0/20:3(5Z,8Z,11Z)); PE(P-18:0/20:3(8Z,11Z,14Z)); PE(P-18:0/20:4(8Z,11Z,14Z,17Z)); PE(P-18:0/20:5(5Z,8Z,11Z,14Z,17Z)); PE(P-18:0/22:0); PE(P-18:0/22:1(13Z)); PE(P-18:0/22:2(13Z,16Z)); PE(P-18:0/22:4(7Z,10Z,13Z,16Z)); PE(P-18:0/22:5(4Z,7Z,10Z,13Z,16Z)); PE(P-18:0/22:5(7Z,10Z,13Z,16Z,19Z)); PE(P-18:0/22:6(4Z,7Z,10Z,13Z,16Z,19Z)); PE(P-18:0/24:0); PE(P-18:0/24:1(15Z)); PE(P-18:1(11Z)/14:0); PE(P-18:1(11Z)/14:1(9Z)); PE(P-18:1(11Z)/15:0); PE(P-18:1(11Z)/16:0); PE(P-18:1(11Z)/16:1(9Z)); PE(P-18:1(11Z)/18:0); PE(P-18:1(11Z)/18:1(11Z)); PE(P-18:1(11Z)/18:1(9Z)); PE(P-18:1(11Z)/18:2(9Z,12Z)); PE(P-18:1(11Z)/18:3(6Z,9Z,12Z)); PE(P-18:1(11Z)/18:3(9Z,12Z,15Z)); PE(P-18:1(11Z)/18:4(6Z,9Z,12Z,15Z)); PE(P-18:1(11Z)/20:0); PE(P-18:1(11Z)/20:1(11Z)); PE(P-18:1(11Z)/20:2(11Z,14Z)); PE(P-18:1(11Z)/20:3(5Z,8Z,11Z)); PE(P-18:1(11Z)/20:3(8Z,11Z,14Z)); PE(P-18:1(11Z)/20:4(5Z,8Z,11Z,14Z)); PE(P-18:1(11Z)/20:4(8Z,11Z,14Z,17Z)); PE(P-18:1(11Z)/20:5(5Z,8Z,11Z,14Z,17Z)); PE(P-18:1(11Z)/22:0); PE(P-18:1(11Z)/22:1(13Z)); PE(P-18:1(11Z)/22:2(13Z,16Z)); PE(P-18:1(11Z)/22:4(7Z,10Z,13Z,16Z)); PE(P-18:1(11Z)/22:5(4Z,7Z,10Z,13Z,16Z)); PE(P-18:1(11Z)/22:5(7Z,10Z,13Z,16Z,19Z)); PE(P-18:1(11Z)/22:6(4Z,7Z,10Z,13Z,16Z,19Z)); PE(P-18:1(11Z)/24:0); PE(P-18:1(11Z)/24:1(15Z)); PE(P-18:1(9Z)/14:0); PE(P-18:1(9Z)/14:1(9Z)); PE(P-18:1(9Z)/15:0); PE(P-18:1(9Z)/16:0); PE(P-18:1(9Z)/16:1(9Z)); PE(P-18:1(9Z)/18:0); PE(P-18:1(9Z)/18:1(11Z)); PE(P-18:1(9Z)/18:1(9Z)); PE(P-18:1(9Z)/18:2(9Z,12Z)); PE(P-18:1(9Z)/18:3(6Z,9Z,12Z)); PE(P-18:1(9Z)/18:3(9Z,12Z,15Z)); PE(P-18:1(9Z)/18:4(6Z,9Z,12Z,15Z)); PE(P-18:1(9Z)/20:0); PE(P-18:1(9Z)/20:1(11Z)); PE(P-18:1(9Z)/20:2(11Z,14Z)); PE(P-18:1(9Z)/20:3(5Z,8Z,11Z)); PE(P-18:1(9Z)/20:3(8Z,11Z,14Z)); PE(P-18:1(9Z)/20:4(5Z,8Z,11Z,14Z)); PE(P-18:1(9Z)/20:4(8Z,11Z,14Z,17Z)); PE(P-18:1(9Z)/20:5(5Z,8Z,11Z,14Z,17Z)); PE(P-18:1(9Z)/22:0); PE(P-18:1(9Z)/22:1(13Z)); PE(P-18:1(9Z)/22:2(13Z,16Z)); PE(P-18:1(9Z)/22:4(7Z,10Z,13Z,16Z)); PE(P-18:1(9Z)/22:5(4Z,7Z,10Z,13Z,16Z)); PE(P-18:1(9Z)/22:5(7Z,10Z,13Z,16Z,19Z)); PE(P-18:1(9Z)/22:6(4Z,7Z,10Z,13Z,16Z,19Z)); PE(P-18:1(9Z)/24:0); PE(P-18:1(9Z)/24:1(15Z)); Choline; LysoPE(P-16:0/0:0) (PMID 12486725); PE(O-16:0/18:1(9Z)) (PMID 12486725); PC(O-16:0/18:2(9Z,12Z)) (PMID 12486725); PE(P-18:0/20:4(5Z,8Z,11Z,14Z)) (PMID 12486725); PE(P-16:0/22:6(4Z,7Z,10Z,13Z,16Z,19Z)) (PMID 12486725); PC(18:1(9Z)e/2:0); PC(O-14:0/16:0); PC(O-14:0/16:1(9Z)); PC(O-16:0/14:1(9Z)); PC(O-16:0/16:1(9Z)); PC(O-16:0/18:0); PC(O-16:0/20:0); PC(O-16:0/20:4(8Z,11Z,14Z,17Z)); PC(O-16:0/22:0); PC(O-16:0/22:6(4Z,7Z,10Z,13Z,16Z,19Z)); PC(O-16:1(9Z)/14:1(9Z)); PC(O-16:1(9Z)/16:1(9Z)); PC(O-16:1(9Z)/18:0); PC(O-16:1(9Z)/18:2(9Z,12Z)); PC(O-16:1(9Z)/20:0); PC(O-16:1(9Z)/20:4(8Z,11Z,14Z,17Z)); PC(O-16:1(9Z)/22:0); PC(O-18:0/18:0); PC(O-18:0/18:2(9Z,12Z)); PC(O-18:0/20:0); PC(O-18:0/20:4(8Z,11Z,14Z,17Z)); PC(O-18:0/22:0); PC(O-18:0/22:6(4Z,7Z,10Z,13Z,16Z,19Z)); PC(O-18:0/24:0); PC(O-18:1(11Z)/16:0); PC(O-18:1(11Z)/18:2(9Z,12Z)); PC(O-18:1(9Z)/16:0); PC(O-18:1(9Z)/18:0); PC(O-18:1(9Z)/18:1(11Z)); PC(O-18:1(9Z)/18:2(9Z,12Z)); PC(O-18:1(9Z)/20:0); PC(O-18:1(9Z)/20:1(11Z)); PC(O-18:1(9Z)/20:4(8Z,11Z,14Z,17Z)); PC(O-18:1(9Z)/22:0); PC(O-18:1(9Z)/24:0); PC(O-18:2(9Z,12Z)/18:2(9Z,12Z)); PC(O-18:2(9Z,12Z)/20:0); PC(O-18:2(9Z,12Z)/22:0); PC(O-18:2(9Z,12Z)/24:0); PC(O-20:0/18:3(6Z,9Z,12Z)); PC(O-20:0/18:3(9Z,12Z,15Z)); PC(O-20:0/20:0); PC(O-20:0/20:4(8Z,11Z,14Z,17Z)); PC(O-20:0/22:0); PC(O-20:1(11Z)/20:4(8Z,11Z,14Z,17Z)); PC(O-22:0/18:3(6Z,9Z,12Z)); PC(O-22:0/18:3(9Z,12Z,15Z)); PC(O-22:0/20:1(11Z)); PC(O-22:0/20:4(8Z,11Z,14Z,17Z)); PC(O-22:0/22:3(10Z,13Z,16Z)); PC(O-22:0/22:6(4Z,7Z,10Z,13Z,16Z,19Z)); PC(O-22:1(13Z)/20:4(8Z,11Z,14Z,17Z)); PC(O-22:1(13Z)/22:2(13Z,16Z)); PC(O-22:1(13Z)/22:3(10Z,13Z,16Z)); PC(O-22:2(13Z,16Z)/20:2(11Z,14Z)); PC(O-22:2(13Z,16Z)/22:2(13Z,16Z)); PC(O-22:2(13Z,16Z)/22:3(10Z,13Z,16Z)); PC(O-22:3(10Z,13Z,16Z)/22:3(10Z,13Z,16Z)); PC(O-24:0/18:3(6Z,9Z,12Z)); PC(O-24:0/18:3(9Z,12Z,15Z)); PC(O-24:0/20:4(8Z,11Z,14Z,17Z)); Water; Ethanolamine; PC(14:0/18:1(12Z)-2OH(9,10)); PC(14:0/18:1(12Z)-O(9S,10R)); PC(14:0/18:1(9Z)-O(12,13)); PC(14:0/18:2(10E,12Z)+=O(9)); PC(14:0/18:2(9Z,11E)+=O(13)); PC(14:0/18:3(10,12,15)-OH(9)); PC(14:0/18:3(9,11,15)-OH(13)); PC(14:0/20:3(5Z,11Z,14Z)-O(8,9)); PC(14:0/20:3(5Z,8Z,11Z)-O(14R,15S)); PC(14:0/20:3(5Z,8Z,14Z)-O(11S,12R)); PC(14:0/20:3(6,8,11)-OH(5)); PC(14:0/20:3(8Z,11Z,14Z)-2OH(5,6)); PC(14:0/20:3(8Z,11Z,14Z)-O(5,6))

Protein: Phospholipase D1 (gene PLD1, UniProt Q13393, HMDBP00082, locus 3q26); also called Choline phosphatase 1, PLD 1, Phosphatidylcholine-hydrolyzing phospholipase D1, hPLD1 (part 3 of 11)